Porphyrin and chlorophyll metabolism in an organism or community that the file does not name
Subsystem of bin21.fa_assembly.RAST.mdl (vicru93/Community-scale-metabolic-modelling-in-AD), a genome-scale metabolic model of an organism or community that the file does not name. It holds 20 reactions and 5 genes.
The model file names no subsystems; reactions are grouped by the subsystem or pathway that their identifiers have in BiGG, VMH, KEGG or MetaCyc, so a group may be only a fragment of its pathway.

1. ATP:cob(I)yrinic acid-a,c-diamide Cobeta-adenosyltransferase, EC 2.5.1.17
   ATP + H+ + Cob(I)yrinate diamide → Triphosphate + Adenosyl cobyrinate diamide  (cytosol)
   Genes: bin21.fa_assembly.RAST.CDS.954 and bin21.fa_assembly.RAST.CDS.954_mRNA

2. [c0], EC 2.5.1.17
   2 ATP + Reduced-Flavoproteins + 2 Cbi(II) ⇌ 3 H+ + 2 Triphosphate + 2 Adenosyl cobinamide + Oxidized-Flavoproteins  (cytosol)
   Genes: bin21.fa_assembly.RAST.CDS.954 and bin21.fa_assembly.RAST.CDS.954_mRNA

3. ATP:cob(I)alamin Co-beta-adenosyltransferase, EC 2.5.1.17
   ATP + Cbl ⇌ Calomide + Triphosphate  (cytosol)
   Genes: bin21.fa_assembly.RAST.CDS.954 and bin21.fa_assembly.RAST.CDS.954_mRNA

4. Adenosyl cobinamide kinase, EC 2.7.1.156
   ATP + Adenosyl cobinamide → Adenosyl cobinamide phosphate + ADP + H+  (cytosol)

5. Adenosyl cobinamide phosphate guanyltransferase, EC 2.7.7.62
   GTP + Adenosyl cobinamide phosphate → Adenosylcobinamide-GDP + PPi + H+  (cytosol)

6. Adenosylcobalamin 5'-phosphate synthase, EC 2.7.8.26
   alpha-Ribazole + Adenosylcobinamide-GDP → H+ + GMP + Calomide  (cytosol)

7. ATP:cobinamide Cobeta-adenosyltransferase, EC 2.5.1.17
   ATP + H+ + Cobinamide → Triphosphate + Adenosyl cobinamide  (cytosol)
   Genes: bin21.fa_assembly.RAST.CDS.954 and bin21.fa_assembly.RAST.CDS.954_mRNA

8. 5-aminolevulinate hydro-lyase (adding 5-aminolevulinate and cyclizing; porphobilinogen-forming), EC 4.2.1.24
   2 5-Aminolevulinate → 2 H2O + H+ + Porphobilinogen  (cytosol)

9. porphobilinogen:(4-[2-carboxyethyl]-3-[carboxymethyl]pyrrol-2-yl)methyltransferase (hydrolysing), EC 2.5.1.61, 4.3.1.8
   4 Porphobilinogen + H2O → Hydroxymethylbilane + 4 NH3  (cytosol)

10. Hydroxymethylbilane hydro-lyase(cyclizing), EC 4.2.1.75
   Hydroxymethylbilane → UroporphyrinogenIII + H2O  (cytosol)

11. S-Adenosyl-L-methionine:uroporphyrin-III C-methyltransferase, EC 2.1.1.107
   2 S-Adenosyl-L-methionine + UroporphyrinogenIII → 2 S-Adenosyl-homocysteine + H+ + Precorrin 2  (cytosol)

12. S-Adenosyl-L-methionine:uroporphyrin-III C-methyltransferase, EC 1.3.1.76
   Precorrin 2 + NAD → Sirohydrochlorin + NADH + 2 H+  (cytosol)

13. S-Adenosyl-L-methionine:uroporphyrin-III C-methyltransferase, EC 4.99.1.4
   Sirohydrochlorin + Fe2+ → 2 H+ + Siroheme  (cytosol)

14. Uroporphyrinogen-III carboxy-lyase, EC 4.1.1.37
   4 H+ + UroporphyrinogenIII → 4 CO2 + CoproporphyrinogenIII  (cytosol)

15. coproporphyrinogen-III:S-adenosyl-L-methionine oxidoreductase(decarboxylating), EC 1.3.99.22, 1.3.98.3
   CoproporphyrinogenIII + 2 S-Adenosyl-L-methionine → 2 CO2 + 2 L-Methionine + ProtoporphyrinogenIX + 2 5'-Deoxyadenosine  (cytosol)

16. Nicotinate-nucleotide:dimethylbenzimidazole phospho-D-ribosyltransferase, EC 2.4.2.21
   Nicotinate ribonucleotide + Dimethylbenzimidazole → H+ + Niacin + alpha-Ribazole 5'-phosphate  (cytosol)

17. alpha-ribazole 5-phosphate phosphatase, EC 3.1.3.73
   alpha-Ribazole 5'-phosphate + H2O → alpha-Ribazole + Phosphate  (cytosol)

18. protoheme ferro-lyase (protoporphyrin-forming), EC 4.99.1.1
   Protoporphyrin + Fe2+ → Heme + 2 H+  (cytosol)

19. protoheme IX farnesyltransferase, EC 2.5.1.-
   H2O + Heme + Farnesyldiphosphate → PPi + H+ + hemeO  (cytosol)
   Genes: bin21.fa_assembly.RAST.CDS.2104

20. rxn05121
   hemeO ⇌ hemeA  (cytosol)
   Genes: bin21.fa_assembly.RAST.CDS.871 and bin21.fa_assembly.RAST.CDS.871_mRNA